One subsystem of GCA_000018045.1 (dienerlab/2026_strain_course), a genome-scale metabolic model of an organism or community that the file does not name: 3 reactions and 4 genes.

- 6-deoxy-6-sulfo-D-glucopyranose ⇌ 6-deoxy-6-sulfo-D-fructofuranose in the cytosol. sulfoquinovose isomerase (EC 5.3.1.31), encoded by CP000822_1_2605.
- ATP + 6-deoxy-6-sulfo-D-fructofuranose → H+ + ADP + 6-deoxy-1-O-phosphonato-6-sulfonato-D-fructofuranose in the cytosol. sulfofructose kinase (EC 2.7.1.184), encoded by CP000822_1_2602.
- 6-deoxy-1-O-phosphonato-6-sulfonato-D-fructofuranose → Glycerone-phosphate + 2-Hydroxy-3-oxopropane-1-sulfonate in the cytosol. sulfofructosephosphate aldolase (EC 4.1.2.57), encoded by CP000822_1_2604 or CP000822_1_3772.

Subsystem: sulfoquinovose degradation VI